Cysteine and methionine metabolism in Mesoplasma florum (strain ATCC 33453 / NBRC 100688 / NCTC 11704 / L1)
Subsystem of Path2Models BMID000000141045, a genome-scale metabolic model of Mesoplasma florum (strain ATCC 33453 / NBRC 100688 / NCTC 11704 / L1). It holds 8 reactions and 8 genes.
The model assigns no subsystems; reactions are grouped by the KEGG pathway of their KEGG reaction, so a group may be only a fragment of its pathway. Arrows are two-way because the pipeline did not curate directions.

reaction | equation | compartment | EC | gene rule | PMID
MNXR55735_i: Methylthioadenosine methylthioribohydrolase | adenine + 5-S-methyl-5-thio-alpha-D-ribofuranose <-> 5'-S-methyl-5'-thioadenosine + H2O | intracellular | 3.2.2.16, 3.2.2.9 | mtnN or MetaCyc_GHIB_393_MONOMER | -
MNXR3639_i: S-methyl-5'-thioadenosine:phosphate S-methyl-5-thio-alpha-D-ribosyl-transferase | adenine + S-methyl-5-thio-alpha-D-ribose 1-phosphate(2-) <-> 5'-S-methyl-5'-thioadenosine + phosphate | intracellular | 2.4.2.28 | MetaCyc_GHIB_393_MONOMER | -
MNXR579_i: S-Adenosyl-L-homocysteine homocysteinylribohydrolase | adenine + S-(5-deoxy-D-ribos-5-yl)-L-homocysteine zwitterion <-> S-adenosyl-L-homocysteine + H2O | intracellular | 3.2.2.9 | mtnN | -
MNXR59724_i: S-Adenosyl-L-methionine:DNA (cytosine-5-)-methyltransferase | H(+) + a DNA 5-methylcytosine + S-adenosyl-L-homocysteine <-> DNA-Cytosines + S-adenosyl-L-methionine | intracellular | 2.1.1.37 | dcm or MFL_RS01615 | -
MNXR3487_i: ATP:L-methionine S-adenosyltransferase | H2O + ATP + L-methionine zwitterion <-> diphosphate(3-) + S-adenosyl-L-methionine + phosphate | intracellular | 2.5.1.6 | metK or MetaCyc_GHIB_261_MONOMER | -
MNXR31849_i: 3-Mercaptolactate:NAD+ oxidoreductase | H(+) + NADH(2-) + 3-mercaptopyruvate <-> NAD(+) + 3-Mercaptolactate | intracellular | 1.1.1.27 | MFL_RS03190 | -
MNXR7341_i: N-Formyl-L-methionine amidohydrolase | H2O + N-formyl-L-methioninate <-> formate + L-methionine zwitterion | intracellular | 3.5.1.31 | MetaCyc_GHIB_589_MONOMER | -
MNXR3495_i: 5-Methyltetrahydrofolate:L-homocysteine S-methyltransferase | L-methionine zwitterion + (6S)-5,6,7,8-tetrahydrofolate <-> homocysteine zwitterion + 5-methyltetrahydrofolate(2-) | intracellular | 2.1.1.13, 2.1.1.14 | - | -

Genes: mtnN, MetaCyc_GHIB_393_MONOMER, metK, MetaCyc_GHIB_261_MONOMER, dcm, MFL_RS01615, MFL_RS03190, MetaCyc_GHIB_589_MONOMER